One subsystem of SRR9274813.asm1 (Gibbons-Lab/2021_microbiome_course_data), a genome-scale metabolic model of an organism or community that the file does not name: 3 reactions.
The model file names no subsystems; reactions are grouped by the subsystem or pathway that their identifiers have in BiGG, VMH, KEGG or MetaCyc, so a group may be only a fragment of its pathway.

1. FMNH2 dependent monooxygenase
   Reduced FMN + O2 + Taurine => Aminoacetaldehyde + FMN C17H19N4O9P + H2O + H+ + Sulfite  (cytosol)

2. Metanesulfonate reductase  NADPH2, EC 1.8.2.2
   Methanethiol + 3 H2O + 3 Nicotinamide adenine dinucleotide phosphate <=> 4 H+ + Methanesulfonate + 3 Nicotinamide adenine dinucleotide phosphate - reduced  (cytosol)

3. PAPSSH, EC 3.6.2.2
   2 H+ + Adenosine 3',5'-bisphosphate + Sulfate <=> H2O + 3'-Phosphoadenylyl sulfate  (cytosol)

Subsystem: Sulfur metabolism